One subsystem of AGORA2 Klebsiella pneumoniae subsp pneumoniae WGLW1, a genome-scale metabolic model of Klebsiella pneumoniae subsp pneumoniae WGLW1, version 2.01: 18 reactions and 25 genes.
Reactions are grouped by the subsystem they have in other AGORA2 strains.

- 2-Deoxy-5-hydroxymethylcytidine-5-diphosphate + ATP <=> 2-Deoxy-5-hydroxymethylcytidine-5-triphosphate + ADP in the cytoplasm. ATP:2-deoxy-5-hydroxymethylcytidine-5-diphosphate phosphotransferase, encoded by WP_004144312.1.
- cytosine + H2O + H+ => Ammonium + uracil in the cytoplasm. Cytosine Deaminase (EC 3.5.4.1), encoded by HMPREF1305_RS14345 or HMPREF1305_RS23590 or WP_004176896.1 or HMPREF1305_RS07855 or WP_004174045.1.
- phosphate + Uridine <=> alpha-D-Ribose 1-phosphate + uracil in the cytoplasm. Pyrimidine-Nucleoside Phosphorylase (Uracil) (EC 2.4.2.2, 2.4.2.3), encoded by WP_002883419.1 or HMPREF1305_RS01600.
- dCTP + 2 H2O => dUMP + Ammonium + Diphosphate in the cytoplasm. dCTP aminohydrolase (dUMP-forming), encoded by WP_004175076.1 or HMPREF1305_RS17580.
- dUMP + H2O => Deoxyuridine + phosphate in the cytoplasm. 5-Nucleotidase (dUMP) (EC 3.1.3.5, 3.1.3.89), encoded by HMPREF1305_RS06325 or HMPREF1305_RS01170 or HMPREF1305_RS20170.
- 5,6-dihydrouracil + H2O => N-carbamoyl-beta-alaninate + H+ in the cytoplasm. Dihydropyrimidinase (5, 6-Dihydrouracil) (EC 3.5.2.2), encoded by HMPREF1305_RS16680 or HMPREF1305_RS12175 or HMPREF1305_RS17760.
- N-carbamoyl-beta-alaninate + H2O + 2 H+ => beta-alanine + CO2 + Ammonium in the cytoplasm. B-Ureidopropionase (EC 3.5.1.6), encoded by HMPREF1305_RS09500.
- 5,6-dihydrothymine + H2O => 3-Ureidoisobutyrate + H+ in the cytoplasm. Dihydropyrimidinase (Dihydrothymine) (EC 3.5.2.2), encoded by HMPREF1305_RS12175 or HMPREF1305_RS17760 or HMPREF1305_RS16680.
- 3-Ureidoisobutyrate + H2O + 2 H+ => D-3-Amino-isobutanoate + CO2 + Ammonium in the cytoplasm. Beta-Ureidopropionase (D-3-Amino-Isobutanoate Forming), encoded by HMPREF1305_RS09500.
- dUTP + H2O => dUMP + H+ + Diphosphate in the cytoplasm. DUTP Diphosphatase (EC 3.6.1.-, 3.6.1.23, 3.6.1.9), encoded by WP_004145270.1 or HMPREF1305_RS24745 or WP_004141974.1 or HMPREF1305_RS21890 or WP_004144532.1.
- 5-Methylcytosine + H2O + H+ => Ammonium + Thymine in the cytoplasm. 5-Methylcytosine aminohydrolase (EC 3.5.4.1), encoded by HMPREF1305_RS14345 or HMPREF1305_RS23590 or WP_004176896.1 or HMPREF1305_RS07855 or WP_004174045.1.
- phosphate + Thymidine <=> 2-Deoxy-D-ribose 1-phosphate + Thymine in the cytoplasm. Thymidine Phosphorylase (EC 2.4.2.2, 2.4.2.4), encoded by HMPREF1305_RS04025 or WP_002887787.1.
- H2O + UMP => phosphate + Uridine in the cytoplasm. 5-Nucleotidase (UMP) (EC 3.1.3.5), encoded by HMPREF1305_RS06325 or HMPREF1305_RS01170.
- dCMP + H2O => Deoxycytidine + phosphate in the cytoplasm. 5-Nucleotidase (dCMP) (EC 3.1.3.5, 3.1.3.89), encoded by HMPREF1305_RS06325 or HMPREF1305_RS01170.
- Deoxycytidine + H2O + H+ => Deoxyuridine + Ammonium in the cytoplasm. Deoxycytidine Deaminase (EC 3.5.4.5), encoded by WP_004175076.1 or HMPREF1305_RS17580 or HMPREF1305_RS06440.
- CMP + H2O => Cytidine + phosphate in the cytoplasm. 5-Nucleotidase (CMP) (EC 3.1.3.5, 3.1.3.91), encoded by HMPREF1305_RS01170 or HMPREF1305_RS06325.
- Cytidine + H2O + H+ => Ammonium + Uridine in the cytoplasm. Cytidine Deaminase (EC 3.5.4.5), encoded by HMPREF1305_RS17580 or WP_004175076.1 or HMPREF1305_RS06440.
- dTMP + H2O => phosphate + Thymidine in the cytoplasm. 5-Nucleotidase (dTMP) (EC 3.1.3.35, 3.1.3.5, 3.1.3.89), encoded by HMPREF1305_RS06325 or HMPREF1305_RS01170.

Subsystem: Pyrimidine catabolism